Path2Models BMID000000142246: Tetracycline biosynthesis
Organism: Bibersteinia trehalosi USDA-ARS-USMARC-192
1 reaction and 4 genes.
The model assigns no subsystems; reactions are grouped by the KEGG pathway of their KEGG reaction, so a group may be only a fragment of its pathway. Arrows are two-way because the pipeline did not curate directions.

1. Acetyl-CoA:carbon-dioxide ligase (ADP-forming), EC 6.4.1.2
   H(+) + malonyl-CoA(5-) + ADP + phosphate <=> acetyl-CoA(4-) + ATP + bicarbonate  (intracellular)
   Genes: WQG_10010 or WQG_21250 or WQG_4530 or WQG_4540

Genes: WQG_10010, WQG_21250, WQG_4530, WQG_4540